One subsystem of Citrobacter_portucalensis_Metacyc (JunGeng/Microbiota-D3), a genome-scale metabolic model of Citrobacter portucalensis: 5 reactions and 10 genes.

- L-aspartate 4-semialdehyde + pyruvate → (2S,4S)-4-hydroxy-2,3,4,5-tetrahydrodipicolinate + H+ + H2O in the system. 4-hydroxy-tetrahydrodipicolinate synthase (EC 4.3.3.7), encoded by dapA [WP_003037957.1] or LY264_RS21360 [WP_003830108.1]. PMID 20503968.
- (2S,4S)-4-hydroxy-2,3,4,5-tetrahydrodipicolinate + NADH-P-OR-NOP + H+ → (S)-2,3,4,5-tetrahydrodipicolinate + NAD(P)+ + H2O in the system. 4-hydroxy-tetrahydrodipicolinate reductase (EC 1.17.1.8), encoded by WP_008786159.1. PMID 4378965.
- meso-diaminopimelate + H+ → CO2 + L-lysine in the system. diaminopimelate decarboxylase (EC 4.1.1.20), encoded by WP_048215624.1.
- ATP + L-aspartate → ADP + L-aspartyl-4-phosphate in the system. aspartate kinase;aspartokinase (EC 2.7.2.4), encoded by WP_003829761.1 or WP_008787044.1 or lysC [WP_048224056.1] or WP_079935020.1.
- L-aspartate 4-semialdehyde + NADP+ + phosphate ⇌ L-aspartyl-4-phosphate + NADPH + H+ in the system. aspartate semialdehyde dehydrogenase;aspartate-beta-semialdehyde dehydrogenase;aspartate-semialdehyde dehydrogenase (EC 1.2.1.11), encoded by asd [WP_003827614.1] or LY264_RS07520 [WP_008785360.1].

Subsystem: L-lysine biosynthesis III